# Ubiquinone and other terpenoid-quinone biosynthesis - Chlamydia trachomatis RC-F(s)/852
KEGG pathway cthf00130
Organism: Chlamydia trachomatis RC-F(s)/852 (Prokaryotes > Bacteria > Chlamydiota > Chlamydia)
Projected from a reference pathway through KEGG orthologs, so not all of it need apply to this organism.
Class: Metabolism > Metabolism of cofactors and vitamins

Ubiquinone (UQ), also called coenzyme Q, and plastoquinone (PQ) are electron carriers in oxidative phosphorylation and photosynthesis, respectively. The quinoid nucleus of ubiquinone is derived from the shikimate pathway; 4-hydroxybenzoate is directly formed from chorismate in bacteria, while it can be formed from either chorismate or tyrosine in yeast. The following biosynthesis of terpenoid moiety involves reactions of prenylation, decarboxylation, and three hydroxylations alternating with three methylations. The order of these reactions are somewhat different between bacteria and yeast. Phylloquinone (vitamin K1), menaquinone (vitamin K2), and tocopherol (vitamin E) are fat-soluble vitamins. Phylloquinone is a compound present in all photosynthetic plants serving as a cofactor for photosystem I-mediated electron transport. Menaquinone is an obligatory component of the electron-transfer pathway in bacteria.

Reactions:
4-Hydroxybenzoate + all-trans-Polyprenyl diphosphate => 4-Hydroxy-3-polyprenylbenzoate. all-trans-Polyprenyl diphosphate + 4-Hydroxybenzoate <=> 4-Hydroxy-3-polyprenylbenzoate + Diphosphate (R05000, EC 2.5.1.39). Catalysed by 4-hydroxybenzoate polyprenyltransferase: ubiA (CTRC852_01165).
2-Methoxy-6-all-trans-polyprenyl-1,4-benzoquinol => 5-Methoxy-2-methyl-3-(all-trans-polyprenyl)benzene-1,4-diol. S-Adenosyl-L-methionine + 2-Methoxy-6-all-trans-polyprenyl-1,4-benzoquinol <=> S-Adenosyl-L-homocysteine + 5-Methoxy-2-methyl-3-(all-trans-polyprenyl)benzene-1,4-diol (R09737, EC 2.1.1.201). Catalysed by demethylmenaquinone methyltransferase / 2-methoxy-6-polyprenyl-1,4-benzoquinol methylase: ubiE (CTRC852_02280).
Demethylmenaquinol => Menaquinol. Demethylmenaquinol + S-Adenosyl-L-methionine <=> Menaquinol + S-Adenosyl-L-homocysteine (R09736, EC 2.1.1.163). Catalysed by demethylmenaquinone methyltransferase / 2-methoxy-6-polyprenyl-1,4-benzoquinol methylase: ubiE.
4-Hydroxy-3-polyprenylbenzoate => 2-Polyprenylphenol. 2-Polyprenylphenol + CO2 <=> 4-Hydroxy-3-polyprenylbenzoate (R04985, EC 4.1.1.98). Catalysed by flavin prenyltransferase: CTRC852_01170.
3-[(1-Carboxyvinyl)oxy]benzoate => 6-Amino-6-deoxyfutalosine. S-Adenosyl-L-methionine + 3-[(1-Carboxyvinyl)oxy]benzoate + H2O <=> 6-Amino-6-deoxyfutalosine + L-Methionine + HCO3- (R10667, EC 2.5.1.120). Catalysed by aminodeoxyfutalosine synthase: CTRC852_02270.
Dehypoxanthine futalosine => Cyclic dehypoxanthine futalosine. Dehypoxanthine futalosine + S-Adenosyl-L-methionine <=> Cyclic dehypoxanthine futalosine + 5'-Deoxyadenosine + L-Methionine (R08588, EC 1.21.98.1). Catalysed by cyclic dehypoxanthinyl futalosine synthase: CTRC852_04305.
2-Polyprenyl-6-methoxy-1,4-benzoquinone + S-Adenosyl-L-methionine <=> 2-Polyprenyl-3-methyl-6-methoxy-1,4-benzoquinone + S-Adenosyl-L-homocysteine (R08774). Catalysed by demethylmenaquinone methyltransferase / 2-methoxy-6-polyprenyl-1,4-benzoquinol methylase: ubiE.
